Pantothenate and CoA biosynthesis in Zea mays
Subsystem of Zea_mays_SEED_model (dengxiao01/model_contorl), a genome-scale metabolic model of Zea mays. It holds 9 reactions.
The model file names no subsystems; reactions are grouped by the subsystem or pathway that their identifiers have in BiGG, VMH, KEGG or MetaCyc, so a group may be only a fragment of its pathway.

reaction | equation | compartment | EC | gene rule | PMID
rxn00100_x0: ATP:dephospho-CoA 3'-phosphotransferase | ATP + Dephospho-CoA => ADP + CoA + H+ | peroxisome_0 | 2.7.1.24 | unknown gene | -
rxn00912_c0: 5 10 Methylenetetrahydrofolate 3 methyl 2 oxobutanoate hydroxymethyltransferase | H2O + 3-Methyl-2-oxobutanoate + 5-10-Methylenetetrahydrofolate <=> Tetrahydrofolate + 2-Dehydropantoate | cytosol_0 | 2.1.2.11 | unknown gene | -
rxn01790_c0: Pantoate NADP plus 2 oxidoreductase | NADP + Pantoate <=> NADPH + H+ + 2-Dehydropantoate | cytosol_0 | 1.1.1.169 | unknown gene | -
rxn00912_m0: 5 10 Methylenetetrahydrofolate 3 methyl 2 oxobutanoate hydroxymethyltransferase m0 | H2O + 3-Methyl-2-oxobutanoate + 5-10-Methylenetetrahydrofolate <=> Tetrahydrofolate + 2-Dehydropantoate | mitochondria_0 | 2.1.2.11 | unknown gene | -
rxn12510_c0: ATP:pantothenate 4'-phosphotransferase | ATP + PAN => ADP + H+ + 4-phosphopantothenate | cytosol_0 | 2.7.1.33 | unknown gene | -
rxn09177_c0: 4 Phosphopantothenate L cysteine ligase | CTP + L-Cysteine + 4-phosphopantothenate => PPi + CMP + 2 H+ + (R)-4'-Phosphopantothenoyl-L-cysteine | cytosol_0 | 6.3.2.5 | unknown gene | -
rxn02341_c0: N-[(R)-4'-Phosphopantothenoyl]-L-cysteine carboxy-lyase | H+ + (R)-4'-Phosphopantothenoyl-L-cysteine => CO2 + Phosphopantetheine | cytosol_0 | 4.1.1.36 | unknown gene | -
rxn02175_c0: ATP:pantetheine-4'-phosphate adenylyltransferase | ATP + Phosphopantetheine <=> PPi + Dephospho-CoA | cytosol_0 | 2.7.7.3 | unknown gene | -
rxn00100_c0: ATP:dephospho-CoA 3'-phosphotransferase | ATP + Dephospho-CoA => ADP + CoA + H+ | cytosol_0 | 2.7.1.24 | unknown gene | -